One subsystem of The Consensus Genome-Scale Metabolic Model of Yeast (hongzhonglu/digital_cell_course), a genome-scale metabolic model of Saccharomyces cerevisiae S288C: 10 reactions and 9 genes.

1. hydroxymethylglutaryl CoA synthase, EC 2.3.3.10
   acetoacetyl-CoA + acetyl-CoA + H2O => 3-hydroxy-3-methylglutaryl-CoA + CoA + H+  (cytoplasm)
   Genes: ERG13
   KEGG R01978; MetaNetX MNXR107257
   Note: alternative MetaNetX ID MNXR100660 (PR #220)

2. hydroxymethylglutaryl CoA reductase, EC 1.1.1.34
   3-hydroxy-3-methylglutaryl-CoA + 2 H+ + 2 NADPH => (R)-mevalonate + CoA + 2 NADP(+)  (cytoplasm)
   Genes: HMG2 or HMG1
   KEGG R02082; MetaNetX MNXR107304
   Note: alternative MetaNetX ID MNXR100659 (PR #220)

3. mevalonate kinase (atp), EC 2.7.1.36
   (R)-mevalonate + ATP => (R)-5-phosphomevalonic acid + ADP + H+  (cytoplasm)
   Genes: ERG12
   KEGG R02245; MetaNetX MNXR101495

4. phosphomevalonate kinase, EC 2.7.4.2
   (R)-5-phosphomevalonic acid + ATP => (R)-5-diphosphomevalonic acid + ADP  (cytoplasm)
   Genes: ERG8
   KEGG R03245; MetaNetX MNXR103043

5. mevalonate pyrophoshate decarboxylase, EC 4.1.1.33
   (R)-5-diphosphomevalonic acid + ATP => ADP + CO2 + isopentenyl diphosphate + phosphate  (cytoplasm)
   Genes: MVD1
   KEGG R01121; MetaNetX MNXR97776

6. dimethylallyltranstransferase, EC 2.5.1.1, 2.5.1.10
   isopentenyl diphosphate + prenyl diphosphate(3-) => diphosphate + geranyl diphosphate  (cytoplasm)
   Genes: ERG20
   KEGG R01658; MetaNetX MNXR97512

7. geranyltranstransferase, EC 2.5.1.1, 2.5.1.10
   geranyl diphosphate + isopentenyl diphosphate => farnesyl diphosphate + diphosphate  (cytoplasm)
   Genes: ERG20
   KEGG R02003; MetaNetX MNXR99634

8. isopentenyl-diphosphate D-isomerase, EC 5.3.3.2
   isopentenyl diphosphate <=> prenyl diphosphate(3-)  (cytoplasm)
   Genes: IDI1
   KEGG R01123; MetaNetX MNXR100796

9. hydroxymethylglutaryl CoA synthase, EC 2.3.3.10
   acetoacetyl-CoA + acetyl-CoA + H2O => 3-hydroxy-3-methylglutaryl-CoA + CoA + H+  (mitochondrion)
   Genes: ERG13
   KEGG R01978; MetaNetX MNXR107257

10. S-Adenosyl-L-methionine:protein-C-terminal-S-farnesyl-L-cysteine O-methyltransferase, EC 2.1.1.100
   S-adenosyl-L-methionine + Protein C-terminal S-farnesyl-L-cysteine <=> S-adenosyl-L-homocysteine + Protein C-terminal S-farnesyl-L-cysteine methyl ester  (cytoplasm)
   Genes: STE14
   KEGG R04496; MetaNetX MNXR108926
   Note: added after new annotation (PR #142)

Subsystem: Terpenoid backbone biosynthesis